Cardiolipin Biosynthesis CL(a-13:0/i-19:0/i-15:0/i-14:0)[rac] (SMP0576562)

Organism: Bos taurus
Category: Metabolite Pathway / Metabolic
Propagated by homology from SMP0468045

Description
Cardiolipin (CL) is an important component of the inner mitochondrial membrane where it constitutes about 20% of the total lipid composition. It is essential for the optimal function of numerous enzymes that are involved in mitochondrial energy metabolism (Wikipedia). Cardiolipin biosynthesis occurs mainly in the mitochondria, but there also exists an alternative synthesis route for CDP-diacylglycerol that takes place in the endoplasmic reticulum. This second route may supplement this pathway. All membrane-localized enzymes are coloured dark green in the image. First, dihydroxyacetone phosphate (or glycerone phosphate) from glycolysis is used by the cytosolic enzyme glycerol-3-phosphate dehydrogenase [NAD(+)] to synthesize sn-glycerol 3-phosphate. Second, the mitochondrial outer membrane enzyme glycerol-3-phosphate acyltransferase esterifies an acyl-group to the sn-1 position of sn-glycerol 3-phosphate to form 1-acyl-sn-glycerol 3-phosphate (lysophosphatidic acid or LPA). Third, the enzyme 1-acyl-sn-glycerol-3-phosphate acyltransferase converts LPA into phosphatidic acid (PA or 1,2-diacyl-sn-glycerol 3-phosphate) by esterifying an acyl-group to the sn-2 position of the glycerol backbone. PA is then transferred to the inner mitochondrial membrane to continue cardiolipin synthesis. Fourth, magnesium-dependent phosphatidate cytidylyltransferase catalyzes the conversion of PA into CDP-diacylglycerol. Fifth, CDP-diacylglycerol--glycerol-3-phosphate 3-phosphatidyltransferase synthesizes phosphatidylglycerophosphate (PGP). Sixth, phosphatidylglycerophosphatase and protein-tyrosine phosphatase dephosphorylates PGP to form phosphatidylglycerol (PG). Last, cardiolipin synthase catalyzes the synthesis of cardiolipin by transferring a phosphatidyl group from a second CDP-diacylglycerol to PG. It requires a divalent metal cation cofactor.

Reactions among these elements
1. Dihydroxyacetone phosphate + NADH => Glycerol 3-phosphate + NAD; catalysed by Glycerol-3-phosphate dehydrogenase [NAD(+)], cytoplasmic (GPD1)
2. Anteisotridecanoyl-CoA + Glycerol 3-phosphate => Coenzyme A + LysoPA(a-13:0/0:0); catalysed by Glycerol-3-phosphate acyltransferase
3. LysoPA(a-13:0/0:0) + Isononadecanoyl-CoA => PA(a-13:0/i-19:0) + Coenzyme A; catalysed by 1-Acyl-sn-glycerol-3-phosphate acyltransferase epsilon
4. Cytidine triphosphate + PA(a-13:0/i-19:0) => Pyrophosphate + CDP-DG(a-13:0/i-19:0); catalysed by Phosphatidate cytidylyltransferase 2
5. CDP-DG(a-13:0/i-19:0) + Glycerol 3-phosphate => PGP(a-13:0/i-19:0) + Cytidine monophosphate; catalysed by CDP-diacylglycerol--glycerol-3-phosphate 3-phosphatidyltransferase, mitochondrial

Proteins
Glycerol-3-phosphate dehydrogenase [NAD(+)], cytoplasmic (GPD1, Q5EA88); Glycerol-3-phosphate dehydrogenase [NAD(+)], cytoplasmic (GPD1, Q2HJE6); Phosphatidate cytidylyltransferase 2 (CDS2, A0JNC1); CDP-diacylglycerol--glycerol-3-phosphate 3-phosphatidyltransferase, mitochondrial (PGS1, Q2KJ28); Glycerol-3-phosphate acyltransferase; 1-Acyl-sn-glycerol-3-phosphate acyltransferase epsilon; Phosphatidylglycerophosphatase and protein-tyrosine phosphatase 1; Cardiolipin synthase

Genes in the diagram
GPAM, AGPAT4, PTPMT1, CRLS1

Metabolites
Anteisotridecanoyl-CoA; CDP-DG(a-13:0/i-19:0); CDP-DG(i-15:0/i-14:0); Coenzyme A; Cytidine monophosphate; Cytidine triphosphate; Dihydroxyacetone phosphate; Glycerol 3-phosphate; Hydrogen Ion; Isononadecanoyl-CoA; LysoPA(a-13:0/0:0); NAD; NADH; PA(a-13:0/i-19:0); PG(16:0/16:0); PGP(a-13:0/i-19:0); Phosphate; Pyrophosphate; Water

References
PMID 16305752, PMID 16276094, PMID 19393038